Purine and Pyrimidine Biosynthesis in an organism or community that the file does not name
Subsystem of iAF692_h2_co2 (desmondlun/MOST), a genome-scale metabolic model of an organism or community that the file does not name. It holds 19 reactions.
The model file names no subsystems; reactions are grouped by the subsystem or pathway that their identifiers have in BiGG, VMH, KEGG or MetaCyc, so a group may be only a fragment of its pathway.

reaction | equation | compartment | EC | gene rule | PMID
_dihydroorotase | S -Dihydroorotate + H2O ⇌ N-Carbamoyl-L-aspartate + H+ | cytosol | 3.5.2.3 | - | -
IMP cyclohydrolase | H2O + IMP ⇌ 5-Formamido-1- 5-phospho-D-ribosyl imidazole-4-carboxamide | cytosol | 2.1.2.3, 3.5.4.10 | - | -
phosphoribosylaminoimidazolecarboxamide formyltransferase | 10-Formyltetrahydrofolate + 5-Amino-1- 5-Phospho-D-ribosyl imidazole-4-carboxamide ⇌ 5-Formamido-1- 5-phospho-D-ribosyl imidazole-4-carboxamide + 5 6 7 8-Tetrahydrofolate | cytosol | 2.1.2.3 | - | -
phosphoribosylglycinamide formyltransferase | 10-Formyltetrahydrofolate + N1- 5-Phospho-D-ribosyl glycinamide ⇌ N2-Formyl-N1- 5-phospho-D-ribosyl glycinamide + H+ + 5 6 7 8-Tetrahydrofolate | cytosol | 2.1.2.2 | - | -
phosphoribosylformylglycinamidine synthase | ATP + N2-Formyl-N1- 5-phospho-D-ribosyl glycinamide + L-Glutamine + H2O → ADP + 2- Formamido -N1- 5-phospho-D-ribosyl acetamidine + L-Glutamate + H+ + Phosphate | cytosol | 6.3.5.3 | - | -
phosphoribosylaminoimidazole synthase | ATP + 2- Formamido -N1- 5-phospho-D-ribosyl acetamidine → ADP + 5-amino-1- 5-phospho-D-ribosyl imidazole + 2 H+ + Phosphate | cytosol | 6.3.3.1 | - | -
phosphoribosylaminoimidazole carboxylase | 5-amino-1- 5-phospho-D-ribosyl imidazole + ATP + Bicarbonate → 5-phosphoribosyl-5-carboxyaminoimidazole + ADP + H+ + Phosphate | cytosol | 6.3.4.18 | - | -
phosphoribosylaminoimidazole carboxylase mutase rxn | 5-amino-1- 5-phospho-D-ribosyl imidazole-4-carboxylate ⇌ 5-phosphoribosyl-5-carboxyaminoimidazole | cytosol | 5.4.99.18 | - | -
IMP dehydrogenase | H2O + IMP + NAD+ → H+ + NADH + Xanthosine 5 -phosphate | cytosol | 1.1.1.205 | - | -
GMP synthase | ATP + Ammonium + Xanthosine 5 -phosphate → AMP + GMP + 2 H+ + Diphosphate | cytosol | 6.3.5.2 | - | -
GMP synthase | ATP + L-Glutamine + H2O + Xanthosine 5 -phosphate → AMP + L-Glutamate + GMP + 2 H+ + Diphosphate | cytosol | 6.3.5.2 | - | -
aspartate carbamoyltransferase | L-Aspartate + Carbamoyl phosphate → N-Carbamoyl-L-aspartate + H+ + Phosphate | cytosol | 2.1.3.2 | - | -
yUMP synthetase | alpha-D-Ribose 5-phosphate + Uracil ⇌ H2O + Pseudouridine 5 -phosphate | cytosol | - | - | -
orotate phosphoribosyltransferase | Orotidine 5 -phosphate + Diphosphate ⇌ Orotate + 5-Phospho-alpha-D-ribose 1-diphosphate | cytosol | 2.4.2.10 | - | -
glutamine phosphoribosyldiphosphate amidotransferase | L-Glutamine + H2O + 5-Phospho-alpha-D-ribose 1-diphosphate → L-Glutamate + Diphosphate + 5-Phospho-beta-D-ribosylamine | cytosol | 2.4.2.14 | - | -
phosphoribosylglycinamide synthase | ATP + Glycine + 5-Phospho-beta-D-ribosylamine ⇌ ADP + N1- 5-Phospho-D-ribosyl glycinamide + H+ + Phosphate | cytosol | 6.3.4.13 | - | -
adenylosuccinate synthase | L-Aspartate + GTP + IMP → N6- 1 2-Dicarboxyethyl -AMP + GDP + 2 H+ + Phosphate | cytosol | 6.3.4.4 | - | -
orotidine-5 -phosphate decarboxylase | H+ + Orotidine 5 -phosphate → CO2 + UMP | cytosol | 4.1.1.23 | - | -
CTP synthase glutamine | ATP + L-Glutamine + H2O + UTP → ADP + CTP + L-Glutamate + 2 H+ + Phosphate | cytosol | 6.3.4.2 | - | -